L_acidophilus_NCFM (cumbof/muODE): pyrimidine deoxyribonucleotides de novo biosynthesis II
Organism: an organism or community that the file does not name
11 reactions and 5 genes.

1. ATP:5-hydroxymethyldeoxycytidylate phosphotransferase, EC 2.7.4.12, 2.7.4.13, 2.7.4.9
   ADP + 2'-Deoxy-5-hydroxymethylcytidine-5'-diphosphate <-> H+ + ATP + 5-Hydroxymethyldeoxycytidylate  (cytosol)
   Genes: NC_006814_3_366
   KEGG R00140; MetaNetX MNXR106406

2. ATP:(d)GMP phosphotransferase, EC 2.7.4.12, 2.7.4.13, 2.7.4.9
   H+ + ATP + dGMP <-> ADP + dGDP  (cytosol)
   Genes: NC_006814_3_1250 or NC_006814_3_366
   KEGG R02090; MetaNetX MNXR97320

3. ATP:dUMP phosphotransferase, EC 2.7.4.12, 2.7.4.13, 2.7.4.9
   H+ + ATP + dUMP <-> ADP + dUDP  (cytosol)
   Genes: NC_006814_3_366
   KEGG R02098; MetaNetX MNXR105160

4. 5,10-Methylenetetrahydrofolate:dUMP C-methyltransferase, EC 2.1.1.45
   5-10-Methylenetetrahydrofolate + dUMP -> Dihydrofolate + dTMP  (cytosol)
   Genes: NC_006814_3_860
   KEGG R02101; MetaNetX MNXR104889

5. ATP:dTMP phosphotransferase, EC 2.7.4.12, 2.7.4.13, 2.7.4.9
   H+ + ATP + dTMP <-> ADP + dTDP  (cytosol)
   Genes: NC_006814_3_366
   KEGG R02094; MetaNetX MNXR97804

6. TMDSf, EC 2.1.1.45
   5-10-Methylenetetrahydrofolate + dUMP + FMNH2 <-> H+ + FMN + Tetrahydrofolate + dTMP  (cytosol)
   Genes: NC_006814_3_860

7. ATP:deoxynucleoside-phosphate phosphotransferase, EC 2.7.4.12, 2.7.4.13, 2.7.4.9
   ATP + Deoxynucleoside phosphate <-> ADP + Deoxynucleoside diphosphate  (cytosol)
   Genes: NC_006814_3_366 or NC_006814_3_920

8. Anaerobic Adenosine desoxribonucleotide-triphosphate reductase, EC 1.1.98.6
   H+ + ATP + Formate -> H2O + CO2 + dATP  (cytosol)
   Genes: NC_006814_3_151

9. Anaerobic Cytosine desoxribonucleotide-triphosphate reductase, EC 1.1.98.6
   H+ + CTP + Formate -> H2O + CO2 + dCTP  (cytosol)
   Genes: NC_006814_3_151

10. Anaerobic Guanine desoxribonucleotide-triphosphate reductase, EC 1.1.98.6
   H+ + GTP + Formate -> H2O + CO2 + dGTP  (cytosol)
   Genes: NC_006814_3_151

11. Anaerobic Uridine desoxribonucleotide-triphosphate reductase, EC 1.1.98.6
   H+ + UTP + Formate -> H2O + CO2 + dUTP  (cytosol)
   Genes: NC_006814_3_151

Genes: NC_006814_3_366, NC_006814_3_1250, NC_006814_3_860, NC_006814_3_920, NC_006814_3_151